Exchange and demand reactions in Dermacoccus nishinomiyaensis M25
Subsystem of EMBL GEMs Dermacoccus nishinomiyaensis M25, a genome-scale metabolic model of Dermacoccus nishinomiyaensis M25. It holds 131 reactions.

Boundary reactions, extracellular space, both ways: D-Glucose; H2O; H+; 2-Phosphoglycolate; 3-Oxoadipate; L-alanine-D-glutamate-meso-2,6-diaminoheptanedioate; L-Alanine; Chloride; L-alanine-D-glutamate-meso-2,6-diaminoheptanedioate-D-alanine; L-Arabinose; L Arabinitol; 4-Aminobutanoate; Acetoacetate; Acetaldehyde; Choline; N-Acetylneuraminate; Phosphate; Acetyl-cystine-bimane; Ammonium; Agmatine; 2-Oxoglutarate; L-Malate; D-Alanyl-D-alanine; L-Asparagine; L-Cysteine; D-Alanine; L-Glutamine; Glycine; L-Serine; L-Threonine; L-Arginine; Cys-Gly; Maltose; Maltotriose; N-Acetyl-D-glucosamine(anhydrous)N-Acetylmuramic acid; Fe3+; L-Lysine; Ornithine; Arsenite; Arsenate; Potassium; L-Proline; Beta-Alanine; Bimane; Butanol; Butanesulfonate; Butanesulfonate; Butyrate (n-C4:0); Calcium; Magnesium; Mn2+; Co2+; Zinc; Succinate; Formate; CO2; L-Carnitine; Cytosine; Cu2+; O2; L-Glutamate; Decanoate (n-C10:0); 2-Dehydro-3-deoxy-D-gluconate; D-Lactate; D-Serine; Octadecenoate (n-C18:1); Ethanolamine; Ethanesulfonate; Ethanesulfonate; Fe2+; Fumarate; Glycerophosphoglycerol; D-Galactose; D-Gluconate; Glycerol 3-phosphate; D-Glyceraldehyde; Glycine betaine; (R)-Glycerate; Glycolate; Glycerol; Guanine; Hydrogen sulfide; Protoheme; L-Histidine; 4-Hydroxyphenylacetate; Hypoxanthine; Taurine; Myo-Inositol; Isethionic acid; Isethionate; L-Lactate; Maltoheptaose; Two linked disacharide pentapeptide murein units (uncrosslinked, middle of chain); Two disacharide linked murein units, pentapeptide crosslinked tetrapeptide (A2pm->D-ala) (middle of chain); Two disacharide linked murein units, pentapeptide corsslinked tripeptide (A2pm->A2pm) (middle of chain); Three linked disacharide pentapeptide murein units (uncrosslinked, middle of chain); Three disacharide linked murein units (pentapeptide crosslinked tetrapeptide (A2pm->D-ala) tetrapeptide corsslinked tetrapeptide (A2pm->D-ala)) (middle of chain); L-Methionine; Molybdate; Undecaprenyl-diphospho-N-acetylmuramoyl-(N-acetylglucosamine)-L-ala-D-glu-meso-2,6-diaminopimeloyl-D-ala-D-ala; Undecaprenyl diphosphate; Methanesulfonate; NMN; Nitrite; Nitrate; Uridine; Undecaprenyl diphosphate galactose-rhamnose-mannose-abequose-acetyl; Octanoate (n-C8:0); Pyridoxine; Pyruvate; Urate; Urea; D-Ribose; Salmochelin-S4-Fe-III; Salmochelin-S4; D-Sorbitol; Sulfur; Sulfoacetate; Sulfoacetate; D-tartrate; Thiamin; Trimethylamine; Trimethylamine N-oxide; Trehalose; Tetradecenoate (n-C14:1); Uracil; Xanthosine; D-Xylose.

Boundary reactions, cytosol, leaves the system: 4-Hydroxy-benzyl alcohol; Bis-molybdopterin guanine dinucleotide; Siroheme.